SRR9220104.asm1 (Gibbons-Lab/2021_microbiome_course_data): NAD Metabolism
Organism: an organism or community that the file does not name
6 reactions and 7 genes.
The model file names no subsystems; reactions are grouped by the subsystem or pathway that their identifiers have in BiGG, VMH, KEGG or MetaCyc, so a group may be only a fragment of its pathway.

1. Deamino-NAD+ nucleotidohydrolase, EC 3.6.1.22, 3.6.1.9
   Deamino-NAD+ + H2O => AMP + 2 H+ + Nicotinate D-ribonucleotide  (cytosol)
   Genes: k141_324_17

2. 5'-nucleotidase, EC 3.1.3.-, 3.1.3.5
   H2O + Nicotinate D-ribonucleotide => Nicotinate D-ribonucleoside + Phosphate  (cytosol)
   Genes: k141_107_18 or k141_656_80 or k141_710_93

3. Nicotinate-mononucleotide adenylyltransferase, EC 6.3.5.1
   ATP + Deamino-NAD+ + L-Glutamine + H2O => AMP + L-Glutamate + H+ + NAD+ + Diphosphate  (cytosol)
   Genes: k141_442_36

4. Nicotinamide ribonucleotide phosphohydrolase, EC 3.1.3.-, 3.1.3.5
   H2O + NMN => Phosphate + N Ribosylnicotinamide  (cytosol)
   Genes: k141_107_18 or k141_656_80 or k141_710_93

5. Purine nucleoside phosphorylase, EC 2.4.2.1
   Phosphate + N Ribosylnicotinamide <=> H+ + Nicotinamide + Alpha-D-Ribose 1-phosphate  (cytosol)
   Genes: k141_251_136 or k141_510_178

6. Nucleotide phosphatase, EC 2.4.2.1
   H+ + Nicotinate + Alpha-D-Ribose 1-phosphate => Nicotinate D-ribonucleoside + Phosphate  (cytosol)
   Genes: k141_510_178